Pentose phosphate pathway in Eggerthella lenta DSM 2243
Subsystem of . (ModelSEED/MicrobiomeNotebooks), a genome-scale metabolic model of Eggerthella lenta DSM 2243. It holds 9 reactions and 8 genes.
The model file names no subsystems; reactions are grouped by the subsystem or pathway that their identifiers have in BiGG, VMH, KEGG or MetaCyc, so a group may be only a fragment of its pathway.

- NAD + beta-D-Glucose <=> NADH + H+ + Gluconolactone in the cytosol. beta-D-Glucose:NAD+ 1-oxoreductase (EC 1.1.1.118, 1.1.1.47), encoded by LPHMCO_01060.
- NADP + beta-D-Glucose <=> NADPH + H+ + Gluconolactone in the cytosol. beta-D-Glucose:NADP+ 1-oxoreductase (EC 1.1.1.119, 1.1.1.47), encoded by LPHMCO_01060.
- NADP + D-Glucose <=> NADPH + H+ + Gluconolactone in the cytosol. D-glucose:NADP+ 1-oxidoreductase (EC 1.1.1.119, 1.1.1.360), encoded by LPHMCO_01060.
- H2O + 6-phospho-D-glucono-1-5-lactone => H+ + 6-Phospho-D-gluconate in the cytosol. 6-Phospho-D-glucono-1,5-lactone lactonohydrolase (EC 3.1.1.31), encoded by LPHMCO_12135.
- Glyceraldehyde3-phosphate + Sedoheptulose7-phosphate <=> D-fructose-6-phosphate + D-Erythrose4-phosphate in the cytosol. sedoheptulose-7-phosphate:D-glyceraldehyde-3-phosphate glyceronetransferase (EC 2.2.1.2), encoded by LPHMCO_05510.
- Glyceraldehyde3-phosphate + Sedoheptulose7-phosphate <=> ribose-5-phosphate + D-Xylulose5-phosphate in the cytosol. Sedoheptulose-7-phosphate:D-glyceraldehyde-3-phosphate glycolaldehyde transferase (EC 2.2.1.1), encoded by LPHMCO_10155 or LPHMCO_10160 or LPHMCO_10155 or LPHMCO_10160.
- ribose-5-phosphate <=> D-Ribulose5-phosphate in the cytosol. D-ribose-5-phosphate aldose-ketose-isomerase (EC 5.3.1.6), encoded by LPHMCO_05245.
- D-Ribulose5-phosphate <=> D-Xylulose5-phosphate in the cytosol. D-Ribulose-5-phosphate 3-epimerase (EC 5.1.3.1), encoded by LPHMCO_06840.
- ATP + ribose-5-phosphate <=> AMP + H+ + PRPP in the cytosol. ATP:D-ribose-5-phosphate diphosphotransferase (EC 2.7.6.1), encoded by LPHMCO_14050.